Glycerolipid metabolism in an organism or community that the file does not name
Subsystem of SRR9219923.asm1 (Gibbons-Lab/2021_microbiome_course_data), a genome-scale metabolic model of an organism or community that the file does not name. It holds 3 reactions and 6 genes.
The model file names no subsystems; reactions are grouped by the subsystem or pathway that their identifiers have in BiGG, VMH, KEGG or MetaCyc, so a group may be only a fragment of its pathway.

1. Alcohol dehydrogenase  glycerol  NADP (ALCD19y), EC 1.1.1.2, 1.1.1.21, 1.1.1.372, 1.1.1.72
   D-Glyceraldehyde + H+ + NADPH <=> Glycerol + NADP+  (cytosol)
   Genes: k141_143_69 or k141_222_36 or k141_284_18 or k141_375_104
   Rhea 23592, 23593; KEGG R01041; MetaNetX MNXR95711

2. Dihydroxyacetone kinase (DHAK), EC 2.7.1.29
   ATP + Dihydroxyacetone => ADP + Dihydroxyacetone phosphate + H+  (cytosol)
   Genes: k141_154_5
   Rhea 15773, 15774; KEGG R01011; MetaNetX MNXR97361

3. D-Glyceraldehyde dehydrogenase (GLYALDDr), EC 1.2.1.3
   D-Glyceraldehyde + H2O + NAD+ => (R)-Glycerate + 2 H+ + NADH  (cytosol)
   Genes: k141_7_6
   Rhea 30783, 30784; KEGG R01752; MetaNetX MNXR100310